Glycine, serine, alanine, and threonine metabolism in Photobacterium damselae subsp damselae KC Na 1
Subsystem of EMBL GEMs Photobacterium damselae subsp damselae KC Na 1, a genome-scale metabolic model of Photobacterium damselae subsp damselae KC Na 1. It holds 3 reactions and 3 genes.
The model file names no subsystems; reactions are grouped by the subsystem or pathway that their identifiers have in BiGG, VMH, KEGG or MetaCyc, so a group may be only a fragment of its pathway.

reaction | equation | compartment | EC | gene rule | PMID
GLYATi: Glycine C acetyltransferase  irreversible | L-2-Amino-3-oxobutanoate + CoA → Acetyl-CoA + Glycine | cytosol | 2.3.1.37 | WP_065170442.1 | -
THRA2i: L-allo-Threonine Aldolase | L-Allo-threonine → Acetaldehyde + Glycine | cytosol | 4.1.2.5 | WP_005300693.1 or WP_068947095.1 | -
THRAi: Threonine aldolase | L-Threonine → Acetaldehyde + Glycine | cytosol | 4.1.2.5 | WP_005300693.1 or WP_068947095.1 | -

Genes: WP_065170442.1, WP_005300693.1, WP_068947095.1